A KEGG organism pathway
Organism: Klebsiella pneumoniae subsp. pneumoniae KPNIH31 (Prokaryotes > Bacteria > Enterobacteria > Klebsiella)
Derived from the reference map by orthology, which does not show that the pathway is active here.

Reactions
* trans-3-Chloro-2-propene-1-ol => trans-3-Chloroallyl aldehyde. trans-3-Chloro-2-propene-1-ol + NAD+ <=> trans-3-Chloroallyl aldehyde + NADH + H+ (R05233, EC 1.1.1.1). Catalysed by S-(hydroxymethyl)glutathione dehydrogenase / alcohol dehydrogenase: KPNIH31_13965; acetaldehyde dehydrogenase / alcohol dehydrogenase: KPNIH31_15425; alcohol dehydrogenase, propanol-preferring: adhP (KPNIH31_13440); alcohol dehydrogenase: KPNIH31_00310.
* cis-3-Chloro-2-propene-1-ol => cis-3-Chloroallyl aldehyde. cis-3-Chloro-2-propene-1-ol + NAD+ <=> cis-3-Chloroallyl aldehyde + NADH + H+ (R05234, EC 1.1.1.1). Catalysed by S-(hydroxymethyl)glutathione dehydrogenase / alcohol dehydrogenase: KPNIH31_13965; acetaldehyde dehydrogenase / alcohol dehydrogenase: KPNIH31_15425; alcohol dehydrogenase, propanol-preferring: adhP; alcohol dehydrogenase: KPNIH31_00310.

This pathway is Chloroalkane and chloroalkene degradation - Klebsiella pneumoniae subsp. pneumoniae KPNIH31.
KEGG pathway kpy00625
Class: Metabolism > Xenobiotics biodegradation and metabolism
